Lysine biosynthesis - Dactylosporangium vinaceum NRRL B-16293
KEGG pathway dmat00300
Organism: Dactylosporangium vinaceum NRRL B-16293 (Prokaryotes > Bacteria > Actinomycetota > Dactylosporangium)
The steps and any description are KEGG's general ones. This genome's genes are matched to them by orthology.
Class: Metabolism > Amino acid metabolism

Lysine biosynthesis, succinyl-DAP pathway, aspartate => lysine (module M00016, complete in this genome)
(1) L-Aspartate => 4-Phospho-L-aspartate. ATP + L-Aspartate <=> ADP + 4-Phospho-L-aspartate (R00480, EC 2.7.2.4). Catalysed by aspartate kinase: Dmats_45315.
(2) 4-Phospho-L-aspartate => L-Aspartate 4-semialdehyde. L-Aspartate 4-semialdehyde + Orthophosphate + NADP+ <=> 4-Phospho-L-aspartate + NADPH + H+ (R02291, EC 1.2.1.11). Catalysed by aspartate-semialdehyde dehydrogenase: Dmats_39305, Dmats_45310.
(3) L-Aspartate 4-semialdehyde => (2S,4S)-4-Hydroxy-2,3,4,5-tetrahydrodipicolinate. L-Aspartate 4-semialdehyde + Pyruvate <=> (2S,4S)-4-Hydroxy-2,3,4,5-tetrahydrodipicolinate + H2O (R10147, EC 4.3.3.7). Catalysed by 4-hydroxy-tetrahydrodipicolinate synthase: dapA (Dmats_08215), Dmats_30760.
(4) (2S,4S)-4-Hydroxy-2,3,4,5-tetrahydrodipicolinate => 2,3,4,5-Tetrahydrodipicolinate. 2,3,4,5-Tetrahydrodipicolinate + NAD+ + H2O <=> (2S,4S)-4-Hydroxy-2,3,4,5-tetrahydrodipicolinate + NADH + H+ (R04198, EC 1.17.1.8). Catalysed by 4-hydroxy-tetrahydrodipicolinate reductase: Dmats_08185, Dmats_20300. Alternatively: 2,3,4,5-Tetrahydrodipicolinate + NADP+ + H2O <=> (2S,4S)-4-Hydroxy-2,3,4,5-tetrahydrodipicolinate + NADPH + H+ (R04199, EC 1.17.1.8). Catalysed by 4-hydroxy-tetrahydrodipicolinate reductase: Dmats_08185, Dmats_20300.
(5) 2,3,4,5-Tetrahydrodipicolinate => N-Succinyl-2-L-amino-6-oxoheptanedioate. Succinyl-CoA + 2,3,4,5-Tetrahydrodipicolinate + H2O <=> CoA + N-Succinyl-2-L-amino-6-oxoheptanedioate (R04365, EC 2.3.1.117). Catalysed by 2,3,4,5-tetrahydropyridine-2,6-dicarboxylate N-succinyltransferase: Dmats_04800.
(6) N-Succinyl-2-L-amino-6-oxoheptanedioate <=> N-Succinyl-LL-2,6-diaminoheptanedioate. N-Succinyl-LL-2,6-diaminoheptanedioate + 2-Oxoglutarate <=> N-Succinyl-2-L-amino-6-oxoheptanedioate + L-Glutamate (R04475, EC 2.6.1.17). Catalysed by acetylornithine/N-succinyldiaminopimelate aminotransferase: Dmats_36545; N-succinyldiaminopimelate aminotransferase: Dmats_07915.
(7) N-Succinyl-LL-2,6-diaminoheptanedioate => LL-2,6-Diaminoheptanedioate. N-Succinyl-LL-2,6-diaminoheptanedioate + H2O <=> Succinate + LL-2,6-Diaminoheptanedioate (R02734, EC 3.5.1.18). Catalysed by succinyl-diaminopimelate desuccinylase: Dmats_04810.
(8) LL-2,6-Diaminoheptanedioate <=> meso-2,6-Diaminoheptanedioate (R02735, EC 5.1.1.7). Catalysed by diaminopimelate epimerase: Dmats_08460.
(9) meso-2,6-Diaminoheptanedioate => L-Lysine. meso-2,6-Diaminoheptanedioate <=> L-Lysine + CO2 (R00451, EC 4.1.1.20). Catalysed by diaminopimelate decarboxylase: lysA (Dmats_06710), Dmats_33545.

Further reactions
* meso-2,6-Diaminoheptanedioate => UDP-N-acetylmuramoyl-L-alanyl-gamma-D-glutamyl-meso-2,6-diaminopimelate. ATP + UDP-N-acetylmuramoyl-L-alanyl-D-glutamate + meso-2,6-Diaminoheptanedioate <=> ADP + Orthophosphate + UDP-N-acetylmuramoyl-L-alanyl-gamma-D-glutamyl-meso-2,6-diaminopimelate (R02788, EC 6.3.2.13). Catalysed by UDP-N-acetylmuramoyl-L-alanyl-D-glutamate--2,6-diaminopimelate ligase: Dmats_38755.
* UDP-N-acetylmuramoyl-L-alanyl-gamma-D-glutamyl-meso-2,6-diaminopimelate => UDP-N-acetylmuramoyl-L-alanyl-D-glutamyl-6-carboxy-L-lysyl-D-alanyl-D-alanine. ATP + UDP-N-acetylmuramoyl-L-alanyl-gamma-D-glutamyl-meso-2,6-diaminopimelate + D-Alanyl-D-alanine <=> ADP + Orthophosphate + UDP-N-acetylmuramoyl-L-alanyl-D-glutamyl-6-carboxy-L-lysyl-D-alanyl-D-alanine (R04617, EC 6.3.2.10). Catalysed by Alr-MurF fusion protein: alr (Dmats_01930); UDP-N-acetylmuramoyl-tripeptide--D-alanyl-D-alanine ligase: Dmats_38750.
* L-Homoserine <=> L-Aspartate 4-semialdehyde. L-Homoserine + NAD+ <=> L-Aspartate 4-semialdehyde + NADH + H+ (R01773, EC 1.1.1.3). Catalysed by homoserine dehydrogenase: Dmats_06715.
* L-Homoserine <=> L-Aspartate 4-semialdehyde. L-Homoserine + NADP+ <=> L-Aspartate 4-semialdehyde + NADPH + H+ (R01775, EC 1.1.1.3). Catalysed by homoserine dehydrogenase: Dmats_06715.

Modules complete in this genome
* Lysine biosynthesis, succinyl-DAP pathway, aspartate => lysine (M00016)
